AGORA 1.03 Corynebacterium glucuronolyticum ATCC 51867: Oxidative phosphorylation
Organism: Corynebacterium glucuronolyticum ATCC 51867
5 reactions and 7 genes.

- 4 H+ [cytosol] + 0.5 O2 [cytosol] + Ubiquinol-8 [cytosol] → H2O [cytosol] + 4 H+ [extracellular space] + Ubiquinone-8 [cytosol]. Cytochrome Cbb3 oxidase (Ubiquinol), encoded by 548477.4.peg.1027 and 548477.4.peg.1030 and 548477.4.peg.464.
- 2 Ferrocytochrome C + 2 H+ + 0.5 O2 → 2 Ferricytochrome c + H2O in the cytosol. cytochrome-c oxidase (2 protons), encoded by g.2213.peg.884 or g.2213.peg.1135 or g.2213.peg.32.
- 2 Ferrocytochrome C [cytosol] + 6 H+ [cytosol] + 0.5 O2 [cytosol] → 2 Ferricytochrome c [cytosol] + H2O [cytosol] + 4 H+ [extracellular space]. cytochrome-c oxidase (H+/e- = 2) (EC 1.9.3.1), encoded by g.2213.peg.32 and unknown gene and g.2213.peg.884 and g.2213.peg.1135.
- 4 H+ [cytosol] + Menaquinol 8 [cytosol] + 0.5 O2 [cytosol] → H2O [cytosol] + 4 H+ [extracellular space] + Menaquinone 8 [cytosol]. Cytochrome oxidase, proton pump (Menaquinol), encoded by 548477.4.peg.1027 and 548477.4.peg.1030 and 548477.4.peg.464.
- H2O + Diphosphate → H+ + 2 phosphate in the cytosol. Inorganic Diphosphatase (EC 3.6.1.1), encoded by g.2213.peg.479.

Genes: 548477.4.peg.1027, 548477.4.peg.1030, 548477.4.peg.464, g.2213.peg.884, g.2213.peg.1135, g.2213.peg.32, g.2213.peg.479